Iron uptake and metabolism in an organism or community that the file does not name
Subsystem of CH13-bin.12 (IdunBurgos/Enrichment_cultures_GEM_analysis), a genome-scale metabolic model of an organism or community that the file does not name. It holds 3 reactions and 1 gene.
The model file names no subsystems; reactions are grouped by the subsystem or pathway that their identifiers have in BiGG, VMH, KEGG or MetaCyc, so a group may be only a fragment of its pathway.

1. Ferrypioverdine  Pputida specific  Ton dependent transport
   Ferrypyoverdine P putida KT2440 specific [extracellular space] + H+ [periplasm] → Ferrypyoverdine P putida KT2440 specific [periplasm] + H+ [cytosol]

2. Ferrypyoverdine  dissociation reduction  Pputida specific
   2 Ferrypyoverdine P putida KT2440 specific + Reduced pyrroloquinoline-quinone ⇌ 2 Fe2+ + 2 H+ + Pyrroloquinoline-quinone + 2 Pyoverdine P putida specific  (periplasm)

3. Pyoverdine export system
   ATP [cytosol] + H2O [cytosol] + Pyoverdine P putida specific [periplasm] → ADP [cytosol] + H+ [cytosol] + Phosphate [cytosol] + Pyoverdine P putida specific [extracellular space]
   Genes: gene2018